One subsystem of iCN718 strain model 470.773, a genome-scale metabolic model of Acinetobacter baumannii strain 470.773: 9 reactions and 7 genes.

1. Methylenetetrahydrofolate dehydrogenase (NADP), EC 1.5.1.5
   5,10-Methylenetetrahydrofolate + Nicotinamide adenine dinucleotide phosphate <=> 5,10-Methenyltetrahydrofolate + Nicotinamide adenine dinucleotide phosphate - reduced  (cytosol)
   Genes: ABAYE0812

2. Methenyltetrahydrofolate cyclohydrolase, EC 1.5.1.15, 3.5.4.9
   H2O + 5,10-Methenyltetrahydrofolate => 10-Formyltetrahydrofolate + H+  (cytosol)
   Genes: ABAYE0812

3. Methenyltetrahydrofolate cyclohydrolase, EC 1.5.1.15, 3.5.4.9
   H2O + 5,10-Methenyltetrahydrofolate <=> 10-Formyltetrahydrofolate  (cytosol)
   Genes: ABAYE0812

4. Formyltetrahydrofolate deformylase, EC 3.5.1.10
   10-Formyltetrahydrofolate + H2O => Formate + H+ + 5,6,7,8-Tetrahydrofolate  (cytosol)
   Genes: ABAYE3322

5. Dihydrofolate reductase, EC 1.5.1.3
   7,8-Dihydrofolate + H+ + Nicotinamide adenine dinucleotide phosphate - reduced <=> Nicotinamide adenine dinucleotide phosphate + 5,6,7,8-Tetrahydrofolate  (cytosol)
   Genes: ABAYE3315 or ABAYE3644

6. 5 10 methylenetetrahydrofolatereductase  NADPH, EC 1.5.1.20
   2 H+ + 5,10-Methylenetetrahydrofolate + Nicotinamide adenine dinucleotide phosphate - reduced => 5-Methyltetrahydrofolate + Nicotinamide adenine dinucleotide phosphate  (cytosol)
   Genes: ABAYE1141 or ABAYE1792

7. 5,10-methylenetetrahydrofolate reductase (NADH), EC 1.5.1.20
   2 H+ + 5,10-Methylenetetrahydrofolate + Nicotinamide adenine dinucleotide - reduced <=> 5-Methyltetrahydrofolate + Nicotinamide adenine dinucleotide  (cytosol)
   Genes: ABAYE1141 or ABAYE1792

8. Thymidylate synthase, EC 2.1.1.45
   DUMP C9H11N2O8P + 5,10-Methylenetetrahydrofolate => 7,8-Dihydrofolate + DTMP C10H13N2O8P  (cytosol)
   Genes: ABAYE3314

9. Dihydrofolate reductase (NAD+), EC 1.5.1.3
   7,8-Dihydrofolate + H+ + Nicotinamide adenine dinucleotide - reduced => Nicotinamide adenine dinucleotide + 5,6,7,8-Tetrahydrofolate  (cytosol)
   Genes: ABAYE3315 or ABAYE3644

Genes: ABAYE3315, ABAYE3644, ABAYE0812, ABAYE1141, ABAYE1792, ABAYE3314, ABAYE3322

Subsystem: One carbon pool by folate